Glycolysis/gluconeogenesis in Mycobacterium abscessus 9808
Subsystem of AGORA2 Mycobacterium abscessus 9808, a genome-scale metabolic model of Mycobacterium abscessus 9808, version 2.01. It holds 23 reactions and 36 genes.
Reactions are grouped by the subsystem they have in other AGORA2 strains.

1. alcohol dehydrogenase (ethanol), EC 1.1.1.1, 1.1.1.71
   Ethanol + Nicotinamide adenine dinucleotide ⇌ Acetaldehyde + proton + Nicotinamide adenine dinucleotide - reduced  (cytoplasm)
   Genes: D498_RS0114635 or D498_RS0109510 or D498_RS0102685 or D498_RS0101870 or D498_RS0114840 or D498_RS0125570
   Rhea 25293; KEGG R00754; MetaNetX MNXR95725

2. Aldehyde Dehydrogenase (Acetaldehyde, NAD), EC 1.2.1.3, 1.2.1.5
   Acetaldehyde + Water + Nicotinamide adenine dinucleotide → Acetate + 2 proton + Nicotinamide adenine dinucleotide - reduced  (cytoplasm)
   Genes: D498_RS0102335 or D498_RS0118460 or D498_RS0109455 or D498_RS0108885 or D498_RS0110920 or D498_RS0100790 or D498_RS0102915 or D498_RS0119030
   Rhea 25297; KEGG R00710; MetaNetX MNXR95749

3. Acetyl Coenzyme A Synthetase, EC 6.2.1.1
   Acetate + ATP + Coenzyme A → Acetyl-CoA + AMP + Diphosphate  (cytoplasm)
   Genes: D498_RS0106585
   Rhea 23179; KEGG R00235; MetaNetX MNXR95413

4. pyruvate dehydrogenase (dihydrolipoamide) reversible, EC 2.3.1.12
   S-Acetyldihydrolipoamide + Coenzyme A ⇌ Acetyl-CoA + dihydrolipoamide  (cytoplasm)
   Genes: D498_RS0119855
   MetaNetX MNXR55828

5. pyruvate dehydrogenase (dihydrolipoamide dehydrogenase), EC 1.8.1.4
   dihydrolipoamide + Nicotinamide adenine dinucleotide → proton + lipoamide + Nicotinamide adenine dinucleotide - reduced  (cytoplasm)
   Genes: D498_RS0100745
   MetaNetX MNXR55548

6. Enolase, EC 4.2.1.11
   D-Glycerate 2-phosphate ⇌ Water + Phosphoenolpyruvate  (cytoplasm)
   Genes: 1246644.3.1068_3.peg or 1246644.3.1987_3.peg
   Rhea 10167; KEGG R00658; MetaNetX MNXR97932

7. Pyruvate Kinase, EC 2.7.1.40
   ADP + proton + Phosphoenolpyruvate → ATP + Pyruvate  (cytoplasm)
   Genes: 1246644.3.3422_36.peg
   Rhea 18160; KEGG R00200; MetaNetX MNXR103371

8. glucose-1-phosphate adenylyltransferase, EC 2.7.7.27
   ATP + D-Glucose 1-phosphate + proton → ADP alpha-D-glucoside(2-) + Diphosphate  (cytoplasm)
   Genes: D498_RS0111580 and unknown gene
   MetaNetX MNXR33815

9. Phosphoenolpyruvate Carboxykinase (GTP), EC 4.1.1.32
   GTP + Oxaloacetate → Carbon dioxide + GDP + Phosphoenolpyruvate  (cytoplasm)
   Genes: 1246644.3.3344_21.peg or 1246644.3.347_21.peg
   MetaNetX MNXR69652

10. Phosphofructokinase, EC 2.7.1.11
   ATP + D-Tagatose 6-phosphate → ADP + proton + D-Tagatose 1,6-biphosphate  (cytoplasm)
   Genes: D498_RS0125240
   MetaNetX MNXR4173

11. Phosphoglycerate Mutase, EC 5.4.2.1, 5.4.2.11, 5.4.2.12
   D-Glycerate 2-phosphate ⇌ 3-Phospho-D-glycerate  (cytoplasm)
   Genes: 1246644.3.2864_33.peg or 1246644.3.4410_33.peg
   Rhea 15904; KEGG R01518; MetaNetX MNXR102547

12. Phosphoglycerate Kinase, EC 2.7.2.3
   3-Phospho-D-glycerate + ATP ⇌ 3-Phospho-D-glyceroyl phosphate + ADP  (cytoplasm)
   Genes: 1246644.3.3551_30.peg
   Rhea 14804; KEGG R01512; MetaNetX MNXR102538

13. Acylphosphatase, EC 3.6.1.7
   3-Phospho-D-glyceroyl phosphate + Water → 3-Phospho-D-glycerate + proton + hydrogenphosphate  (cytoplasm)
   Genes: D498_RS1000000128200
   KEGG R01515; MetaNetX MNXR95410

14. Glyceraldehyde-3-Phosphate Dehydrogenase, EC 1.2.1.12, 1.2.1.59
   Glyceraldehyde 3-phosphate + Nicotinamide adenine dinucleotide + hydrogenphosphate ⇌ 3-Phospho-D-glyceroyl phosphate + proton + Nicotinamide adenine dinucleotide - reduced  (cytoplasm)
   Genes: 1246644.3.3552_11.peg
   Rhea 10303; KEGG R01061; MetaNetX MNXR100040

15. Phosphoglucomutase, EC 5.4.2.2, 5.4.2.5, 5.4.2.8
   D-Glucose 1-phosphate ⇌ D-Glucose 6-phosphate  (cytoplasm)
   Genes: D498_RS0125825
   KEGG R08639; MetaNetX MNXR102548

16. alpha-D-Glucose 6-phosphate ketol-isomerase, EC 5.3.1.9
   D-Glucose 6-phosphate ⇌ beta-D-glucose 6-phosphate  (cytoplasm)
   Genes: D498_RS0110080
   MetaNetX MNXR69084

17. beta-D-Glucose 6-phosphate ketol-isomerase, EC 5.3.1.9
   beta-D-glucose 6-phosphate ⇌ D-Fructose 6-phosphate  (cytoplasm)
   Genes: D498_RS0110080
   MetaNetX MNXR82946

18. Phosphofructokinase, EC 2.7.1.11
   ATP + D-Fructose 6-phosphate → ADP + D-Fructose 1,6-bisphosphate + proton  (cytoplasm)
   Genes: 1246644.3.4926_22.peg
   MetaNetX MNXR102507

19. Fructose-Bisphosphate Aldolase, EC 4.1.2.13
   D-Fructose 1,6-bisphosphate ⇌ Dihydroxyacetone phosphate + Glyceraldehyde 3-phosphate  (cytoplasm)
   Genes: 1246644.3.145_5.peg
   Rhea 14732; KEGG R01068; MetaNetX MNXR99459

20. Triose-Phosphate Isomerase, EC 5.3.1.1
   Dihydroxyacetone phosphate ⇌ Glyceraldehyde 3-phosphate  (cytoplasm)
   Genes: 1246644.3.3550_45.peg
   KEGG R01015; MetaNetX MNXR104918

21. Fructose-Bisphosphatase, EC 3.1.3.11
   D-Fructose 1,6-bisphosphate + Water → D-Fructose 6-phosphate + hydrogenphosphate  (cytoplasm)
   Genes: 1246644.3.2087_10.peg
   MetaNetX MNXR99465

22. Glucose-6-Phosphate Isomerase, EC 5.3.1.9
   D-Glucose 6-phosphate ⇌ D-Fructose 6-phosphate  (cytoplasm)
   Genes: 1246644.3.1893_27.peg
   MetaNetX MNXR102535

23. D-Glyceraldehyde:NAD+ Oxidoreductase Ec:1.2.1.3
   D-Glyceraldehyde + Water + Nicotinamide adenine dinucleotide ⇌ D-glycerate + 2 proton + Nicotinamide adenine dinucleotide - reduced  (cytoplasm)
   Genes: D498_RS0100790 or D498_RS0102915 or D498_RS0119030 or D498_RS0102335 or D498_RS0118460 or D498_RS0109455 or D498_RS0110920 or D498_RS0108885
   MetaNetX MNXR2740

Genes: D498_RS0106585, D498_RS1000000128200, D498_RS0114635, D498_RS0109510, D498_RS0102685, D498_RS0101870, D498_RS0114840, D498_RS0125570, D498_RS0102335, D498_RS0118460, D498_RS0109455, D498_RS0108885, D498_RS0110920, D498_RS0100790, D498_RS0102915, D498_RS0119030, 1246644.3.1068_3.peg, 1246644.3.1987_3.peg, 1246644.3.145_5.peg, 1246644.3.2087_10.peg, D498_RS0110080, 1246644.3.3552_11.peg, D498_RS0111580, D498_RS0119855, D498_RS0100745, 1246644.3.3344_21.peg, 1246644.3.347_21.peg, 1246644.3.4926_22.peg, D498_RS0125240, 1246644.3.1893_27.peg, 1246644.3.3551_30.peg, 1246644.3.2864_33.peg, 1246644.3.4410_33.peg, D498_RS0125825, 1246644.3.3422_36.peg, 1246644.3.3550_45.peg